A KEGG organism pathway
Organism: Floricoccus penangensis (Prokaryotes > Bacteria > Bacilli > Floricoccus)
Genes are placed on KEGG's reference pathway by orthology. The organism may not use every step.
Only part of this genome's gene assignments is listed here.

## Reactions
  Acetaldehyde => Acetyl-CoA. Acetaldehyde + CoA + NAD+ <=> Acetyl-CoA + NADH + H+ (R00228, EC 1.2.1.10). Catalysed by acetaldehyde dehydrogenase / alcohol dehydrogenase: adhE (KIW23_09720).
  2-Carboxy-2,5-dihydro-5-oxofuran-2-acetate => 2-Oxo-2,3-dihydrofuran-5-acetate. 2-Carboxy-2,5-dihydro-5-oxofuran-2-acetate <=> 2-Oxo-2,3-dihydrofuran-5-acetate + CO2 (R03470, EC 4.1.1.44). Catalysed by 4-carboxymuconolactone decarboxylase: KIW23_09600.
  1-Hydroxymethylnaphthalene => 1-Naphthaldehyde. 1-Hydroxymethylnaphthalene + NAD+ <=> 1-Naphthaldehyde + NADH + H+ (R06917, EC 1.1.1.1). Catalysed by acetaldehyde dehydrogenase / alcohol dehydrogenase: adhE; alcohol dehydrogenase, propanol-preferring: adhP (KIW23_10125).
  (2-Naphthyl)methanol => 2-Naphthaldehyde. (2-Naphthyl)methanol + NAD+ <=> 2-Naphthaldehyde + NADH + H+ (R06927, EC 1.1.1.1). Catalysed by acetaldehyde dehydrogenase / alcohol dehydrogenase: adhE; alcohol dehydrogenase, propanol-preferring: adhP.

Name of this pathway: Degradation of aromatic compounds - Floricoccus penangensis
KEGG pathway fpen01220
Class: Pathway map

Microorganisms are known to be capable of degrading diverse chemical substances including man-made chemicals in the environment that are mostly aromatic compounds. This diagram illustrates combination patterns of reaction modules for biodegradation of aromatic compounds, consisting of three main types of ring dihydroxylation modules, followed by meta- or ortho-cleavage modules, together with an optional preprocessing module for converting methyl group to carboxyl group on the aromatic ring.
